One subsystem of AGORA2 Klebsiella pneumoniae subsp pneumoniae KPNIH18, a genome-scale metabolic model of Klebsiella pneumoniae subsp pneumoniae KPNIH18, version 2.01: 19 reactions and 27 genes.
Reactions are grouped by the subsystem they have in other AGORA2 strains.

1. 2-Oxo-2,5-dihydrofuran-5-acetate delta3-delat2-isomerase, EC 5.3.3.4
   Muconolactone <-> 5-Oxo-4,5-dihydrofuran-2-acetate  (cytoplasm)
   Genes: KPNIH18_RS13955

2. 3-oxoadipate enol-lactone hydrolase, EC 3.1.1.24
   5-Oxo-4,5-dihydrofuran-2-acetate + Water -> 3-Oxoadipate + proton  (cytoplasm)
   Genes: KPNIH18_RS16365

3. 4-oxalocrotonate tautomerase, EC 5.3.2.6
   2-Hydroxymuconate <-> 4-Oxalocrotonate  (cytoplasm)
   Genes: KPNIH18_RS19575

4. protocatechuate 3,4-dioxygenase, EC 1.13.11.3
   Protocatechuate + O2 -> 3-Carboxy-cis,cis-muconate + 2 proton  (cytoplasm)
   Genes: KPNIH18_RS13585 or KPNIH18_RS13590

5. 2-Carboxy-2,5-dihydro-5-oxofuran-2-acetate lyase (decyclizing), EC 5.5.1.2
   2-Carboxy-2,5-dihydro-5-oxofuran-2-acetate <-> 3-Carboxy-cis,cis-muconate + proton  (cytoplasm)
   Genes: KPNIH18_RS16360 or WP_004151557.1

6. benzoate 1,2-dioxygenase, EC 1.14.12.10
   benzoate + proton + Nicotinamide adenine dinucleotide - reduced + O2 -> cis-1,2-dihydroxycyclohexa-3,5-diene-1-carboxylate + Nicotinamide adenine dinucleotide  (cytoplasm)
   Genes: KPNIH18_RS13970 or KPNIH18_RS13965 or WP_004151769.1

7. 1,2-dihydrodihydroxybenzoate dehydrogenase, EC 1.3.1.25
   cis-1,2-dihydroxycyclohexa-3,5-diene-1-carboxylate + Nicotinamide adenine dinucleotide -> Catechol + Carbon dioxide + proton + Nicotinamide adenine dinucleotide - reduced  (cytoplasm)
   Genes: KPNIH18_RS13980 or WP_002893888.1

8. catechol 1,2-dioxygenase, EC 1.13.11.1
   Catechol + O2 -> cis,cis-Muconate + proton  (cytoplasm)
   Genes: KPNIH18_RS13960 or WP_002906469.1 or KPNIH18_RS13960 or WP_002906469.1

9. muconate cycloisomerase, EC 5.5.1.1
   cis,cis-Muconate + proton <-> mucolactone  (cytoplasm)
   Genes: WP_004151233.1 or KPNIH18_RS13950

10. Benzoate 1,2-dioxygenase, NADP, EC 1.14.12.10
   benzoate + proton + Nicotinamide adenine dinucleotide phosphate - reduced + O2 -> cis-1,2-dihydroxycyclohexa-3,5-diene-1-carboxylate + Nicotinamide adenine dinucleotide phosphate  (cytoplasm)
   Genes: KPNIH18_RS13970 or KPNIH18_RS13965 or WP_004151769.1

11. benzoate 1,2-dioxygenase
   proton + Nicotinamide adenine dinucleotide - reduced + O2 + Toluate -> cis-1,2-Dihydroxy-4-methylcyclohexa-3,5-diene-1-carboxylate + Nicotinamide adenine dinucleotide  (cytoplasm)
   Genes: KPNIH18_RS07220

12. benzoylformate carboxy-lyase
   Benzoylformate + proton <-> Benzaldehyde + Carbon dioxide  (cytoplasm)
   Genes: KPNIH18_RS07230 or KPNIH18_RS09775

13. benzoate,NADH:oxygen oxidoreductase (1,2-hydroxylating)
   benzoate + proton + Nicotinamide adenine dinucleotide - reduced + O2 -> 1,2-Dihydroxycyclohexa-3,5-diene-1-carboxylate + Nicotinamide adenine dinucleotide  (cytoplasm)
   Genes: WP_004151769.1

14. benzoate 1,2-dioxygenase
   proton + m-toluate + Nicotinamide adenine dinucleotide - reduced + O2 -> 1,6-Dihydroxy-5-methylcyclohexa-2,4-dienecarboxylate + Nicotinamide adenine dinucleotide  (cytoplasm)
   Genes: KPNIH18_RS07220

15. 4-Carboxy-2-hydroxymuconate semialdehyde Hydrolase
   4-Carboxy-2-hydroxymuconate semialdehyde + Water <-> 4-Carboxy-2-oxo-4-pentenoate + Formate + proton  (cytoplasm)
   Genes: KPNIH18_RS23070

16. 4-carboxymuconolactone decarboxylase, EC 4.1.1.44
   2-Carboxy-2,5-dihydro-5-oxofuran-2-acetate + proton -> 5-Oxo-4,5-dihydrofuran-2-acetate + Carbon dioxide  (cytoplasm)
   Genes: KPNIH18_RS15360 or WP_002882947.1 or WP_004143067.1 or WP_002916291.1 or KPNIH18_RS10140 or KPNIH18_RS16370 or KPNIH18_RS17980

17. catechol:oxygen 1,2-oxidoreductase
   3-Chlorocatechol + O2 <-> 2-Chloro-cis,cis-muconate + 2 proton  (cytoplasm)
   Genes: KPNIH18_RS13960 or WP_002906469.1

18. catechol:oxygen 1,2-oxidoreductase
   O2 + 3,4,6-Trichlorocatechol <-> 2 proton + 2,3,5-Trichloro-cis,cis-muconate  (cytoplasm)
   Genes: KPNIH18_RS13960 or WP_002906469.1

19. catechol 1,2-dioxygenase
   4-Chlorocatechol + O2 <-> 3-Chloro-cis,cis-muconate + 2 proton  (cytoplasm)
   Genes: KPNIH18_RS13960 or WP_002906469.1

Subsystem: Benzoate degradation